Transport, Outer Membrane Porin in Comamonas terrigena NBRC 13299
Subsystem of EMBL GEMs Comamonas terrigena NBRC 13299, a genome-scale metabolic model of Comamonas terrigena NBRC 13299. It holds 76 reactions and 3 genes.
The model file names no subsystems; reactions are grouped by the subsystem or pathway that their identifiers have in BiGG, VMH, KEGG or MetaCyc, so a group may be only a fragment of its pathway.

- Acetate [extracellular space] <-> Acetate [periplasm]. Acetate transport via diffusion (extracellular to periplasm), encoded by WP_083520519.1.
- L-Alanine [extracellular space] <-> L-Alanine [periplasm]. L-alanine transport via diffusion (extracellular to periplasm), no gene assigned.
- L-Arginine [extracellular space] <-> L-Arginine [periplasm]. L-arginine transport via diffusion (extracellular to periplasm), encoded by CT3_RS10995.
- Arsenite [extracellular space] <-> Arsenite [periplasm]. Arsenite transport via diffusion (extracellular to periplasm), no gene assigned.
- Beta-Alanine [extracellular space] <-> Beta-Alanine [periplasm]. Beta-alanine transport via diffusion (extracellular to periplasm), no gene assigned.
- Butanesulfonate [extracellular space] <-> Butanesulfonate [periplasm]. Butanesulfonate transport via diffusion (extracellular to periplasm), encoded by WP_083520519.1.
- Butyrate (n-C4:0) [extracellular space] <-> Butyrate (n-C4:0) [periplasm]. Butyrate transport via diffusion (extracellular to periplasm), encoded by WP_083520519.1.
- Calcium [extracellular space] <-> Calcium [periplasm]. Calcium (Ca+2) transport via diffusion (extracellular to periplasm) (EC 3.6.3.8), encoded by WP_083520519.1.
- Cadmium [extracellular space] <-> Cadmium [periplasm]. Cadmium (Cd+2) transport via diffusion (extracellular to periplasm), encoded by WP_083520519.1.
- Cys-Gly [extracellular space] <-> Cys-Gly [periplasm]. L-Cysteinylglycine transport via diffusion (extracellular to periplasm), no gene assigned.
- Chloride [extracellular space] <-> Chloride [periplasm]. Chloride (Cl-1) transport via diffusion (extracellular to periplasm), encoded by WP_083520519.1.
- CO2 [extracellular space] <-> CO2 [periplasm]. CO2 transport via diffusion (extracellular to periplasm), encoded by WP_083520519.1.
- Co2+ [extracellular space] <-> Co2+ [periplasm]. Cobalt (Co+2) transport via diffusion (extracellular to periplasm), encoded by WP_083520519.1.
- Cu2+ [extracellular space] <-> Cu2+ [periplasm]. Copper (Cu+2) transport via diffusion (extracellular to periplasm), encoded by WP_083520519.1.
- Cu+ [extracellular space] <-> Cu+ [periplasm]. Copper (Cu+1) transport via diffusion (extracellular to periplasm), encoded by WP_083520519.1.
- Cyanate [extracellular space] <-> Cyanate [periplasm]. Cyanate transport via diffusion (extracellular to periplasm), no gene assigned.
- Decanoate (n-C10:0) [extracellular space] <-> Decanoate (n-C10:0) [periplasm]. Decanoate transport via diffusion (extracellular to periplasm), no gene assigned.
- D-Lactate [extracellular space] <-> D-Lactate [periplasm]. D-lactate transport via diffusion (extracellular to periplasm), no gene assigned.
- D-Serine [extracellular space] <-> D-Serine [periplasm]. D-serine transport via diffusion (extracellular to periplasm), no gene assigned.
- Ethanol [extracellular space] <-> Ethanol [periplasm]. Ethanol transport via diffusion (extracellular to periplasm), encoded by WP_083520519.1.
- Fe2+ [extracellular space] <-> Fe2+ [periplasm]. Iron (II) transport via diffusion (extracellular to periplasm), encoded by WP_083520519.1.
- Fe3+ [extracellular space] <-> Fe3+ [periplasm]. Iron (III) transport via diffusion (extracellular to periplasm), encoded by WP_083520519.1.
- Formamide [extracellular space] <-> Formamide [periplasm]. Formamide transport via diffusion extracellular to periplasm, no gene assigned.
- Formate [extracellular space] <-> Formate [periplasm]. Formate transport via diffusion (extracellular to periplasm), encoded by WP_083520519.1.
- Sn-Glycero-3-phosphocholine [extracellular space] <-> Sn-Glycero-3-phosphocholine [periplasm]. Glycero-3-phosphocholine transport via diffusion (extracellular to periplasm), no gene assigned.
- Sn-Glycero-3-phosphoethanolamine [extracellular space] <-> Sn-Glycero-3-phosphoethanolamine [periplasm]. Glycero-3-phosphoethanolamine transport via diffusion (extracellular to periplasm), no gene assigned.
- Sn-Glycero-3-phospho-1-inositol [extracellular space] <-> Sn-Glycero-3-phospho-1-inositol [periplasm]. Glycero-3-phospho-1-inositol transport via diffusion (extracellular to periplasm), no gene assigned.
- Glycerophosphoserine [extracellular space] <-> Glycerophosphoserine [periplasm]. Glycerophosphserine transport via diffusion (extracellular to periplasm), no gene assigned.
- D-Glucuronate [extracellular space] <-> D-Glucuronate [periplasm]. D-glucuronat transport via diffusion (extracellular to periplasm), encoded by WP_083520519.1.
- L-Glutamine [extracellular space] <-> L-Glutamine [periplasm]. L-glutamine transport via diffusion (extracellular to periplasm), no gene assigned.
- Glycerol 2-phosphate [extracellular space] <-> Glycerol 2-phosphate [periplasm]. Glycerol-2-phosphate transport via diffusion (extracellular to periplasm), no gene assigned.
- Glycerol [extracellular space] <-> Glycerol [periplasm]. Glycerol transport via diffusion (extracellular to periplasm), encoded by WP_083520519.1.
- Glycine [extracellular space] <-> Glycine [periplasm]. Glycine transport via diffusion (extracellular to periplasm), no gene assigned.
- H2O [extracellular space] <-> H2O [periplasm]. H2O transport via diffusion (extracellular to periplasm), encoded by ompA or WP_083520519.1 (can also be spontaneous).
- H2 [extracellular space] <-> H2 [periplasm]. Hydrogen transport via diffusion (extracellular to periplasm), encoded by WP_083520519.1.
- L-Histidine [extracellular space] <-> L-Histidine [periplasm]. L-histidine transport via diffusion (extracellular to periplasm), encoded by CT3_RS10995.
- H+ [extracellular space] <-> H+ [periplasm]. Proton transport via diffusion (extracellular to periplasm), encoded by WP_083520519.1.
- Hexanoate (n-C6:0) [extracellular space] <-> Hexanoate (n-C6:0) [periplasm]. Hexanoate transport via diffusion (extracellular to periplasm), no gene assigned.
- Hypoxanthine [extracellular space] <-> Hypoxanthine [periplasm]. Hypoxanthine transport via diffusion (extracellular to periplasm), encoded by WP_083520519.1.
- L-Idonate [extracellular space] <-> L-Idonate [periplasm]. L-idonate transport via diffusion (extracellular to periplasm), no gene assigned.
- L-Isoleucine [extracellular space] <-> L-Isoleucine [periplasm]. L-isoleucine transport via diffusion (extracellular to periplasm), encoded by WP_083520519.1.
- Potassium [extracellular space] <-> Potassium [periplasm]. Potassium transport via diffusion (extracellular to periplasm), encoded by WP_083520519.1.
- L-Leucine [extracellular space] <-> L-Leucine [periplasm]. L-leucine transport via diffusion (extracellular to periplasm), encoded by WP_083520519.1.
- L-Lactate [extracellular space] <-> L-Lactate [periplasm]. L-lactate transport via diffusion (extracellular to periplasm), no gene assigned.
- L-Lysine [extracellular space] <-> L-Lysine [periplasm]. L-lysine transport via diffusion (extracellular to periplasm), encoded by CT3_RS10995 or WP_083520519.1.
- Methanol [extracellular space] <-> Methanol [periplasm]. Methanol transport via diffusion (extracellular to periplasm), encoded by WP_083520519.1.
- Magnesium [extracellular space] <-> Magnesium [periplasm]. Magnesium (Mg+2) transport via diffusion (extracellular to periplasm), encoded by WP_083520519.1.
- Mn2+ [extracellular space] <-> Mn2+ [periplasm]. Manganese (Mn+2) transport via diffusion (extracellular to periplasm), encoded by WP_083520519.1.
- Molybdate [extracellular space] <-> Molybdate [periplasm]. Molybdate transport via diffusion (extracellular to periplasm), encoded by WP_083520519.1.
- Methanesulfonate [extracellular space] <-> Methanesulfonate [periplasm]. Methanesulfonate transport via diffusion (extracellular to periplasm), encoded by WP_083520519.1.
- Nitrous oxide [extracellular space] <-> Nitrous oxide [periplasm]. Nitrious oxide transport via diffusion (extracellular to periplasm), no gene assigned.
- Sodium [extracellular space] <-> Sodium [periplasm]. Sodium transport via diffusion (extracellular to periplasm), encoded by WP_083520519.1.
- Ammonium [extracellular space] <-> Ammonium [periplasm]. Ammonia transport via diffusion (extracellular to periplasm), encoded by WP_083520519.1 (can also be spontaneous).
- Nickel [extracellular space] <-> Nickel [periplasm]. Nickel transport via diffusion (extracellular to periplasm), encoded by WP_083520519.1.
- Nitrite [extracellular space] <-> Nitrite [periplasm]. Nitrite transport via diffusion (extracellular to periplasm), encoded by WP_083520519.1.
- Nitrate [extracellular space] <-> Nitrate [periplasm]. Nitrate transport via diffusion (extracellular to periplasm), encoded by WP_083520519.1.
- Octanoate (n-C8:0) [extracellular space] <-> Octanoate (n-C8:0) [periplasm]. Octanoate transport via diffusion (extracellular to periplasm), no gene assigned.
- L-Phenylalanine [extracellular space] <-> L-Phenylalanine [periplasm]. L-phenylalanine transport via diffusion (extracellular to periplasm), no gene assigned.
- Phosphate [extracellular space] <-> Phosphate [periplasm]. Phosphate transport via diffusion (extracellular to periplasm), encoded by WP_083520519.1.
- Propionate (n-C3:0) [extracellular space] <-> Propionate (n-C3:0) [periplasm]. Propionate transport via diffusion, encoded by WP_083520519.1.
- L-Prolinylglycine [extracellular space] <-> L-Prolinylglycine [periplasm]. L-Prolinylglycine transport via diffusion (extracellular to periplasm), no gene assigned.
- L-Proline [extracellular space] <-> L-Proline [periplasm]. L-proline transport via diffusion (extracellular to periplasm), encoded by CT3_RS10995.
- Putrescine [extracellular space] <-> Putrescine [periplasm]. Putrescine transport via diffusion (extracellular to periplasm), no gene assigned.
- Pyruvate [extracellular space] <-> Pyruvate [periplasm]. Pyruvate transport via diffusion (extracellular to periplasm), encoded by WP_083520519.1.
- D-Ribose [extracellular space] <-> D-Ribose [periplasm]. Ribose transport via diffusion (extracellular to periplasm), no gene assigned.
- Sulfite [extracellular space] <-> Sulfite [periplasm]. Sulfite transport via diffusion (extracellular to periplasm), encoded by WP_083520519.1.
- Sulfate [extracellular space] <-> Sulfate [periplasm]. Sulfate transport via diffusion (extracellular to periplasm), encoded by WP_083520519.1.
- Succinate [extracellular space] <-> Succinate [periplasm]. Succinate transport via diffusion (extracellular to periplasm), no gene assigned.
- Taurine [extracellular space] <-> Taurine [periplasm]. Taurine transport via diffusion (extracellular to periplasm), encoded by WP_083520519.1.
- Trehalose [extracellular space] <-> Trehalose [periplasm]. Trehalose transport via diffusion (extracellular to periplasm), no gene assigned.
- L-Tryptophan [extracellular space] <-> L-Tryptophan [periplasm]. L-tryptophan transport via diffusion (extracellular to periplasm), no gene assigned.
- Thiosulfate [extracellular space] <-> Thiosulfate [periplasm]. Thiosulfate transport via diffusion (extracellular to periplasm), encoded by WP_083520519.1.
- L-Tyrosine [extracellular space] <-> L-Tyrosine [periplasm]. L-tyrosine transport via diffusion (extracellular to periplasm), encoded by CT3_RS10995.
- Uracil [extracellular space] <-> Uracil [periplasm]. Uracil transport via diffusion (extracellular to periplasm), no gene assigned.
- L-Valine [extracellular space] <-> L-Valine [periplasm]. L-valine transport via diffusion (extracellular to periplasm), encoded by WP_083520519.1.
- Zinc [extracellular space] <-> Zinc [periplasm]. Zinc (Zn+2) transport via diffusion (extracellular to periplasm), encoded by WP_083520519.1.

Genes: WP_083520519.1, CT3_RS10995, ompA